AGORA2 Streptococcus agalactiae LMG 15095: Transport, extracellular (part 2 of 3)
Organism: Streptococcus agalactiae LMG 15095
460 reactions and 129 genes.

156. beta-glucuronidase reaction product export Deaminated Amiodarone (M5) (DAAte)
   Deaminated Amiodarone (M5) [cytosol] => Deaminated Amiodarone (M5) [extracellular space]

157. diacetyl transport out via proton antiport (DACTt3)
   Diacetyl [cytosol] + H+ [extracellular space] => Diacetyl [extracellular space] + H+ [cytosol]

158. M-diaminopimelic acid ABC transport (DAPabc)
   meso-2,6-Diaminoheptanedioate [extracellular space] + ATP [cytosol] + H2O [cytosol] => meso-2,6-Diaminoheptanedioate [cytosol] + ADP [cytosol] + H+ [cytosol] + phosphate [cytosol]
   MetaNetX MNXR1433

159. Glucuronate transport in via proton symport Diclofenac Acyl Glucuronide (DCF_GLCt2)
   Diclofenac Acyl Glucuronide [extracellular space] + H+ [extracellular space] => Diclofenac Acyl Glucuronide [cytosol] + H+ [cytosol]

160. beta-glucuronidase reaction product export Diclofenac (DCFte)
   Diclofenac [cytosol] => Diclofenac [extracellular space]

161. Glucuronate transport in via proton symport Di-N-Desethylamiodarone Glucuronide Conjugate (DDEA_Glc) (DDEA_GLCt2)
   Di-N-Desethylamiodarone Glucuronide Conjugate (DDEA_Glc) [extracellular space] + H+ [extracellular space] => Di-N-Desethylamiodarone Glucuronide Conjugate (DDEA_Glc) [cytosol] + H+ [cytosol]

162. beta-glucuronidase reaction product export Di-N-Desethylamiodarone (DDEA) (DDEAte)
   Di-N-Desethylamiodarone (DDEA) [cytosol] => Di-N-Desethylamiodarone (DDEA) [extracellular space]

163. Glucuronate transport in via proton symport Desmethylastemozole Glucuronide (DES_ASTZL_GLCt2)
   Desmethylastemozole Glucuronide [extracellular space] + H+ [extracellular space] => Desmethylastemozole Glucuronide [cytosol] + H+ [cytosol]

164. beta-glucuronidase reaction product export Desmethylastemizole (DES_ASTZLte)
   Desmethylastemizole [cytosol] => Desmethylastemizole [extracellular space]

165. Gemcitabine (2,2-difluorodeoxycytidine) Purine nucleoside ABC transporter (DFDCYTDabc)
   ATP [cytosol] + Gemcitabine [extracellular space] + H2O [cytosol] => ADP [cytosol] + Gemcitabine [cytosol] + H+ [cytosol] + phosphate [cytosol]
   Genes: 1154824.3.683_25.peg or 1154824.3.684_24.peg or 1154824.3.685_23.peg or 1154824.3.686_22.peg or 1154824.3.692_23.peg

166. 2,2-Difluorodeoxyuridine export (DFDURIte)
   2,2-Difluorodeoxyuridine [cytosol] => 2,2-Difluorodeoxyuridine [extracellular space]
   Genes: 1154824.3.683_25.peg or 1154824.3.684_24.peg or 1154824.3.685_23.peg or 1154824.3.686_22.peg or 1154824.3.692_23.peg

167. Glucuronate transport in via proton symport Digoxin 16-Glucuronide (DIGOXIN_GLCt2)
   Digoxin 16-Glucuronide [extracellular space] + H+ [extracellular space] => Digoxin 16-Glucuronide [cytosol] + H+ [cytosol]

168. beta-glucuronidase reaction product export Digoxin (DIGOXINte)
   Digoxin [cytosol] => Digoxin [extracellular space]

169. Glucuronate transport in via proton symport Deleobuvir Glucuronide (DLB_GLCt2)
   Deleobuvir Glucuronide [extracellular space] + H+ [extracellular space] => Deleobuvir Glucuronide [cytosol] + H+ [cytosol]

170. beta-glucuronidase reaction product export Deleobuvir (DLBte)
   Deleobuvir [cytosol] => Deleobuvir [extracellular space]

171. beta-glucuronidase reaction product export 5-O-Desmethyl Donepezil (DNPZ_5DESte)
   5-O-Desmethyl Donepezil [cytosol] => 5-O-Desmethyl Donepezil [extracellular space]

172. beta-glucuronidase reaction product export 6-O-Desmethyldonepezil (DNPZ_6DESte)
   6-O-Desmethyldonepezil [cytosol] => 6-O-Desmethyldonepezil [extracellular space]

173. Glucuronate transport in via proton symport Donepezil Metabolite M11 (DNPZ_M11t2)
   Donepezil Metabolite M11 [extracellular space] + H+ [extracellular space] => Donepezil Metabolite M11 [cytosol] + H+ [cytosol]

174. Glucuronate transport in via proton symport Donepezil Metabolite M12 (DNPZ_M12t2)
   Donepezil Metabolite M12 [extracellular space] + H+ [extracellular space] => Donepezil Metabolite M12 [cytosol] + H+ [cytosol]

175. Glucuronate transport in via proton symport Donepezil Metabolite M13 (DNPZ_M13t2)
   Donepezil Metabolite M13 [extracellular space] + H+ [extracellular space] => Donepezil Metabolite M13 [cytosol] + H+ [cytosol]

176. Glucuronate transport in via proton symport Donepezil Metabolite M14 (DNPZ_M14t2)
   Donepezil Metabolite M14 [extracellular space] + H+ [extracellular space] => Donepezil Metabolite M14 [cytosol] + H+ [cytosol]

177. beta-glucuronidase reaction product export Donepezil Metabolite M9 (DNPZ_M9te)
   Donepezil Metabolite M9 [cytosol] => Donepezil Metabolite M9 [extracellular space]

178. Glucuronate transport in via proton symport Etravarine Dihydroxylated Glucuronide (DOH_ETR_GLCt2)
   Etravarine Dihydroxylated Glucuronide [extracellular space] + H+ [extracellular space] => Etravarine Dihydroxylated Glucuronide [cytosol] + H+ [cytosol]

179. beta-glucuronidase reaction product export Etravarine Dihydroxylated (M4  M5  M6) (DOH_ETRte)
   Etravarine Dihydroxylated (M4, M5, M6) [cytosol] => Etravarine Dihydroxylated (M4, M5, M6) [extracellular space]

180. Glucuronate transport in via proton symport Dihydroxyvoriconazole Glucuronide (DOH_VCZ_GLCt2)
   Dihydroxyvoriconazole Glucuronide [extracellular space] + H+ [extracellular space] => Dihydroxyvoriconazole Glucuronide [cytosol] + H+ [cytosol]

181. beta-glucuronidase reaction product export Dihydroxyvoriconazole (DOH_VCZte)
   Dihydroxyvoriconazole [cytosol] => Dihydroxyvoriconazole [extracellular space]

182. Deoxyribose transport via ABC system (DRIBabc)
   ATP [cytosol] + 2-deoxy-D-ribose [extracellular space] + H2O [cytosol] => ADP [cytosol] + 2-deoxy-D-ribose [cytosol] + H+ [cytosol] + phosphate [cytosol]
   Genes: SAG0091_RS112975 and SAG0091_RS112960 and SAG0091_RS112970 and SAG0091_RS112965
   MetaNetX MNXR53371

183. Glucuronate transport in via proton symport Dextrorphan O-Glucuronide (DXO_GLCt2)
   Dextrorphan O-Glucuronide [extracellular space] + H+ [extracellular space] => Dextrorphan O-Glucuronide [cytosol] + H+ [cytosol]

184. beta-glucuronidase reaction product export Dextrorphan (DXOte)
   Dextrorphan [cytosol] => Dextrorphan [extracellular space]

185. D-Lactate Transport via Proton Symport (D_LACt2)
   H+ [extracellular space] + D-lactate [extracellular space] <=> H+ [cytosol] + D-lactate [cytosol]
   MetaNetX MNXR97838

186. Glucuronate transport in via proton symport Efavirenz Glucuronide (EFV_GLCt2)
   Efavirenz Glucuronide [extracellular space] + H+ [extracellular space] => Efavirenz Glucuronide [cytosol] + H+ [cytosol]

187. beta-glucuronidase reaction product export Efavirenz (EFVte)
   Efavirenz [cytosol] => Efavirenz [extracellular space]

188. Glucuronate transport in via proton symport Eltrombopag Glucuronide (M2) (ELTR_GLCt2)
   Eltrombopag Glucuronide (M2) [extracellular space] + H+ [extracellular space] => Eltrombopag Glucuronide (M2) [cytosol] + H+ [cytosol]

189. Glucuronate transport in via proton symport Eltrombopag M3 (Glucuronide Conjugate) (ELTR_M3t2)
   Eltrombopag M3 (Glucuronide Conjugate) [extracellular space] + H+ [extracellular space] => Eltrombopag M3 (Glucuronide Conjugate) [cytosol] + H+ [cytosol]

190. Glucuronate transport in via proton symport Eltrombopag M4 (Glucuronide Conjugate) (ELTR_M4t2)
   Eltrombopag M4 (Glucuronide Conjugate) [extracellular space] + H+ [extracellular space] => Eltrombopag M4 (Glucuronide Conjugate) [cytosol] + H+ [cytosol]

191. beta-glucuronidase reaction product export Eltrombopag (ELTRte)
   Eltrombopag [cytosol] => Eltrombopag [extracellular space]

192. beta-glucuronidase reaction product export estradiol (ESTRADIOLte)
   Estradiol c [cytosol] => Estradiol c [extracellular space]

193. beta-glucuronidase reaction product export estriol (ESTRIOLte)
   Estriol c [cytosol] => Estriol c [extracellular space]

194. beta-glucuronidase reaction product export estrone (ESTRONEt)
   Estrone cytosol [cytosol] => Estrone cytosol [extracellular space]

195. ethanol reversible transport via proton symport (ETOHt2r)
   Ethanol [extracellular space] + H+ [extracellular space] <=> Ethanol [cytosol] + H+ [cytosol]

196. Glucuronate transport in via proton symport Ezetimibe Glucuronide (EZTMB_GLCt2)
   Ezetimibe Glucuronide [extracellular space] + H+ [extracellular space] => Ezetimibe Glucuronide [cytosol] + H+ [cytosol]

197. beta-glucuronidase reaction product export Ezetimibe (EZTMBte)
   Ezetimibe [cytosol] => Ezetimibe [extracellular space]

198. iron (II) transport via ABC system (FE2abc)
   ATP [cytosol] + Fe2+ [extracellular space] + H2O [cytosol] => ADP [cytosol] + Fe2+ [cytosol] + H+ [cytosol] + phosphate [cytosol]
   MetaNetX MNXR2211

199. iron (III) transport via ABC system (FE3abc), EC 3.6.3.30
   ATP [cytosol] + Fe3+ [extracellular space] + H2O [cytosol] => ADP [cytosol] + Fe3+ [cytosol] + H+ [cytosol] + phosphate [cytosol]
   MetaNetX MNXR2227

200. Ferrichrome transport via ABC module (FECRMabc)
   ATP [cytosol] + Ferrichrome [extracellular space] + H2O [cytosol] => ADP [cytosol] + Ferrichrome [cytosol] + H+ [cytosol] + phosphate [cytosol]
   Genes: (unknown gene and SAG0091_RS116985 and unknown genes and (SAG0091_RS111055 or SAG0091_RS116995) and unknown genes
   MetaNetX MNXR2233

201. iron (III) dicitrate transport via ABC system (FEDCabc)
   ATP [cytosol] + 2 Citrate [extracellular space] + Fe3+ [extracellular space] + H2O [cytosol] => ADP [cytosol] + 2 Citrate [cytosol] + Fe3+ [cytosol] + H+ [cytosol] + phosphate [cytosol]
   Genes: SAG0091_RS117000
   MetaNetX MNXR2236

202. Folate Transport by ABCa11 (FOLABCCte)
   ATP [cytosol] + Folate [cytosol] + H2O [cytosol] => ADP [cytosol] + Folate [extracellular space] + H+ [cytosol] + phosphate [cytosol]
   Genes: 1154824.3.1063_27.peg

203. formate transport via diffusion (FORt)
   Formate [extracellular space] <=> Formate [cytosol]

204. D-fructose transport via PEP:Pyr PTS (FRUpts)
   D-Fructose [extracellular space] + Phosphoenolpyruvate [cytosol] => D-Fructose 1-phosphate [cytosol] + Pyruvate [cytosol]
   Genes: SAG0091_RS110760 and unknown gene and SAG0091_RS110760 and SAG0091_RS110760 and SAG0091_RS118200
   MetaNetX MNXR82881

205. Glucuronate transport in via proton symport fluvstatin-glucuronide (FVSGLUCt2)
   fluvstatin-glucuronide [extracellular space] + H+ [extracellular space] => fluvstatin-glucuronide [cytosol] + H+ [cytosol]

206. Glucuronate transport in via proton symport des-isopropyl-dihydro-fluvastatin-tetranor-glucuronide (FVSTETGLUt2)
   des-isopropyl-dihydro-fluvastatin-tetranor-glucuronide [extracellular space] + H+ [extracellular space] => des-isopropyl-dihydro-fluvastatin-tetranor-glucuronide [cytosol] + H+ [cytosol]

207. beta-glucuronidase reaction product export des-isopropyl-dihydro-fluvastatin-tetranor (FVSTETte)
   des-isopropyl-dihydro-fluvastatin-tetranor [cytosol] => des-isopropyl-dihydro-fluvastatin-tetranor [extracellular space]

208. beta-glucuronidase reaction product export fluvastatin (FVSte)
   fluvastatin [cytosol] => fluvastatin [extracellular space]

209. Galactitol transport via PEP:Pyr PTS (GALTpts)
   galactitol [extracellular space] + Phosphoenolpyruvate [cytosol] => Galactitol 1-phosphate [cytosol] + Pyruvate [cytosol]
   Genes: unknown genes and SAG0091_RS119900 and SAG0091_RS118200
   MetaNetX MNXR2532

210. D-galactose transport via ABC system (GALabc), EC 3.6.3.17
   ATP [cytosol] + D-Galactose [extracellular space] + H2O [cytosol] => ADP [cytosol] + D-Galactose [cytosol] + H+ [cytosol] + phosphate [cytosol]
   MetaNetX MNXR50923

211. D-glucosamine transport via PEP:Pyr PTS (GAMpts)
   D-Glucosamine [extracellular space] + Phosphoenolpyruvate [cytosol] => D-Glucosamine 6-phosphate [cytosol] + Pyruvate [cytosol]
   Genes: unknown gene and SAG0091_RS118200
   MetaNetX MNXR2545

212. gbbtn[c] ABC transport (GBBTNabc)
   ATP [cytosol] + gamma-butyrobetaine [extracellular space] + H2O [cytosol] => ADP [cytosol] + gamma-butyrobetaine [cytosol] + H+ [cytosol] + phosphate [cytosol]
   Genes: SAG0091_RS119935 and SAG0091_RS119930 and SAG0091_RS119935
   MetaNetX MNXR93926

213. Glycoaldehydye reversible transport (GCALDt)
   glycolaldehyde [extracellular space] <=> glycolaldehyde [cytosol]
   MetaNetX MNXR2566

214. Glucuronate transport in via proton symport glucuronide-conjugate of 3-methoxy-acetaminophen (GLC3MEACPt2)
   glucuronide-conjugate of 3-methoxy-acetaminophen [extracellular space] + H+ [extracellular space] => glucuronide-conjugate of 3-methoxy-acetaminophen [cytosol] + H+ [cytosol]

215. glucuronate transport in via proton symport (GLCURt2r)
   D-glucuronate [extracellular space] + H+ [extracellular space] <=> D-glucuronate [cytosol] + H+ [cytosol]
   MetaNetX MNXR2684

216. D-glucose transport via ABC system (GLCabc), EC 3.6.3.17
   ATP [cytosol] + D-glucose [extracellular space] + H2O [cytosol] => ADP [cytosol] + D-glucose [cytosol] + H+ [cytosol] + phosphate [cytosol]
   Genes: SAG0091_RS119565
   MetaNetX MNXR93922

217. D-glucose transport via PEP:Pyr PTS (GLCpts)
   D-glucose [extracellular space] + Phosphoenolpyruvate [cytosol] => D-Glucose 6-phosphate [cytosol] + Pyruvate [cytosol]
   Genes: unknown genes and SAG0091_RS118200 and unknown gene) or (SAG0091_RS119335 and SAG0091_RS119335)
   MetaNetX MNXR93928

218. L-glutamine transport via ABC system (GLNabc), EC 3.6.3.21
   ATP [cytosol] + L-glutamine [extracellular space] + H2O [cytosol] => ADP [cytosol] + L-glutamine [cytosol] + H+ [cytosol] + phosphate [cytosol]
   Genes: 1154824.3.1199_24.peg
   MetaNetX MNXR2704

219. Glucuronate transport in via proton symport Galantamine Glucuronide (GLTMN_GLCt2)
   Galantamine Glucuronide [extracellular space] + H+ [extracellular space] => Galantamine Glucuronide [cytosol] + H+ [cytosol]

220. beta-glucuronidase reaction product export Galantamine (GLTMNte)
   Galantamine [cytosol] => Galantamine [extracellular space]

221. L-glutamate transport via proton symport, reversible (GLUt2r)
   L-glutamate [extracellular space] + H+ [extracellular space] <=> L-glutamate [cytosol] + H+ [cytosol]
   MetaNetX MNXR31615

222. Glycyl-L-asparagine transport via ABC system (GLYASNabc)
   ATP [cytosol] + Glycyl-L-asparagine [extracellular space] + H2O [cytosol] => ADP [cytosol] + Glycyl-L-asparagine [cytosol] + H+ [cytosol] + phosphate [cytosol]
   Genes: SAG0091_RS113140 or (SAG0091_RS115105 or SAG0091_RS113130) or (SAG0091_RS115110 or SAG0091_RS113135) or (SAG0091_RS113120 or SAG0091_RS116845)
   MetaNetX MNXR66738

223. Glycyl-L-aspartate transport via ABC system (GLYASPabc)
   ATP [cytosol] + Glycyl-L-aspartate [extracellular space] + H2O [cytosol] => ADP [cytosol] + Glycyl-L-aspartate [cytosol] + H+ [cytosol] + phosphate [cytosol]
   Genes: SAG0091_RS113140 or (SAG0091_RS115105 or SAG0091_RS113130) or (SAG0091_RS113135 or SAG0091_RS115110) or (SAG0091_RS116845 or SAG0091_RS113120)
   MetaNetX MNXR66732

224. Glycine betaine transport via ABC system (GLYBabc)
   ATP [cytosol] + glycine betaine [extracellular space] + H2O [cytosol] => ADP [cytosol] + glycine betaine [cytosol] + H+ [cytosol] + phosphate [cytosol]
   Genes: (SAG0091_RS119930 and SAG0091_RS119935 and SAG0091_RS119935) or SAG0091_RS114665 or SAG0091_RS0110345 or SAG0091_RS119930
   MetaNetX MNXR2744

225. glycerol-3-phosphate transport in via proton symport irreversible (GLYC3Pti)
   Glycerol 3-phosphate [extracellular space] + H+ [extracellular space] => Glycerol 3-phosphate [cytosol] + H+ [cytosol]
   Genes: SAG0091_RS118545 or WP_000914221.1

226. Gly-Cys ABC transporter (GLYCYSabc)
   ATP [cytosol] + Gly-Cys [extracellular space] + H2O [cytosol] => ADP [cytosol] + Gly-Cys [cytosol] + H+ [cytosol] + phosphate [cytosol]
   Genes: SAG0091_RS113140 or (SAG0091_RS113130 or SAG0091_RS115105) or (SAG0091_RS115110 or SAG0091_RS113135) or (SAG0091_RS116845 or SAG0091_RS113120)
   MetaNetX MNXR29608

227. Glycerol Transport via Channel (GLYCt)
   Glycerol [cytosol] <=> Glycerol [extracellular space]
   Genes: SAG0091_RS111455 or SAG0091_RS112650
   MetaNetX MNXR100343

228. Glycyl-L-glutamine transport via ABC system (GLYGLNabc)
   ATP [cytosol] + Glycyl-L-glutamine [extracellular space] + H2O [cytosol] => ADP [cytosol] + Glycyl-L-glutamine [cytosol] + H+ [cytosol] + phosphate [cytosol]
   Genes: SAG0091_RS113140 or (SAG0091_RS113130 or SAG0091_RS115105) or (SAG0091_RS113135 or SAG0091_RS115110) or (SAG0091_RS113120 or SAG0091_RS116845)
   MetaNetX MNXR66739

229. Glycyl-L-glutamate transport via ABC system (GLYGLUabc)
   ATP [cytosol] + Glycyl-L-glutamate [extracellular space] + H2O [cytosol] => ADP [cytosol] + Glycyl-L-glutamate [cytosol] + H+ [cytosol] + phosphate [cytosol]
   Genes: SAG0091_RS113140 or (SAG0091_RS113130 or SAG0091_RS115105) or (SAG0091_RS115110 or SAG0091_RS113135) or (SAG0091_RS116845 or SAG0091_RS113120)
   MetaNetX MNXR66729

230. Transport of Glycylleucine by the Apical Pept1 Amino Acid Transporters (GLYLEUPEPT1tc)
   Glycylleucine [extracellular space] + H+ [extracellular space] => Glycylleucine [cytosol] + H+ [cytosol]
   Genes: SAG0091_RS113140 or (SAG0091_RS113130 or SAG0091_RS115105) or (SAG0091_RS115110 or SAG0091_RS113135) or (SAG0091_RS113120 or SAG0091_RS116845)
   MetaNetX MNXR100350

231. Glycyl-L-methionine transport via ABC system (GLYMETabc)
   ATP [cytosol] + Glycyl-L-methionine [extracellular space] + H2O [cytosol] => ADP [cytosol] + Glycyl-L-methionine [cytosol] + H+ [cytosol] + phosphate [cytosol]
   Genes: SAG0091_RS113140 or (SAG0091_RS113130 or SAG0091_RS115105) or (SAG0091_RS113135 or SAG0091_RS115110) or (SAG0091_RS116845 or SAG0091_RS113120)
   MetaNetX MNXR66730

232. Glycyl-L-phenylalanine transport via ABC system (GLYPHEabc)
   ATP [cytosol] + Glycylphenylalanine [extracellular space] + H2O [cytosol] => ADP [cytosol] + Glycylphenylalanine [cytosol] + H+ [cytosol] + phosphate [cytosol]
   Genes: SAG0091_RS113140 or (SAG0091_RS115105 or SAG0091_RS113130) or (SAG0091_RS113135 or SAG0091_RS115110) or (SAG0091_RS116845 or SAG0091_RS113120)
   MetaNetX MNXR29610

233. Glycyl-L-proline transport via ABC system (GLYPROabc)
   ATP [cytosol] + Glycylproline [extracellular space] + H2O [cytosol] => ADP [cytosol] + Glycylproline [cytosol] + H+ [cytosol] + phosphate [cytosol]
   Genes: SAG0091_RS113140 or (SAG0091_RS115105 or SAG0091_RS113130) or (SAG0091_RS115110 or SAG0091_RS113135) or (SAG0091_RS116845 or SAG0091_RS113120)
   MetaNetX MNXR27780

234. Glycyl-L-tyrosine transport via ABC system (GLYTYRabc)
   ATP [cytosol] + Glycyl-L-tyrosine [extracellular space] + H2O [cytosol] => ADP [cytosol] + Glycyl-L-tyrosine [cytosol] + H+ [cytosol] + phosphate [cytosol]
   Genes: SAG0091_RS113140 or (SAG0091_RS115105 or SAG0091_RS113130) or (SAG0091_RS113135 or SAG0091_RS115110) or (SAG0091_RS116845 or SAG0091_RS113120)
   MetaNetX MNXR29611

235. Glucuronate transport in via proton symport Gemfibrozil 1-O-Beta-Glucuronide (GMFL_GLCt2)
   Gemfibrozil 1-O-Beta-Glucuronide [extracellular space] + H+ [extracellular space] => Gemfibrozil 1-O-Beta-Glucuronide [cytosol] + H+ [cytosol]

236. Glucuronate transport in via proton symport M3 Glucuronide (GMFL_MIII_GLCt2)
   M3 Glucuronide [extracellular space] + H+ [extracellular space] => M3 Glucuronide [cytosol] + H+ [cytosol]

237. beta-glucuronidase reaction product export Gemfibrozil M3 (Benzoic Acid Metabolite) (GMFL_MIIIte)
   Gemfibrozil M3 (Benzoic Acid Metabolite) [cytosol] => Gemfibrozil M3 (Benzoic Acid Metabolite) [extracellular space]

238. Glucuronate transport in via proton symport M2 Glucuronide (GMFL_MII_GLCt2)
   M2 Glucuronide [extracellular space] + H+ [extracellular space] => M2 Glucuronide [cytosol] + H+ [cytosol]

239. beta-glucuronidase reaction product export Gemfibrozil M2 (Benzyl Alcohol Metabolite) (GMFL_MIIte)
   Gemfibrozil M2 (Benzyl Alcohol Metabolite) [cytosol] => Gemfibrozil M2 (Benzyl Alcohol Metabolite) [extracellular space]

240. Glucuronate transport in via proton symport M1 Glucuronide (GMFL_MI_GLCt2)
   M1 Glucuronide [extracellular space] + H+ [extracellular space] => M1 Glucuronide [cytosol] + H+ [cytosol]

241. beta-glucuronidase reaction product export Gemfibrozil M1 (4-Ring Hydroxylated Metabolite) (GMFL_MIte)
   Gemfibrozil M1 (4-Ring Hydroxylated Metabolite) [cytosol] => Gemfibrozil M1 (4-Ring Hydroxylated Metabolite) [extracellular space]

242. beta-glucuronidase reaction product export Gemfibrozil (GMFLte)
   Gemfibrozil [cytosol] => Gemfibrozil [extracellular space]

243. Glucuronate transport in via proton symport glucuronide-thiomethyl-acetaminophen conjugate (GTACMPt2)
   glucuronide-thiomethyl-acetaminophen conjugate [extracellular space] + H+ [extracellular space] => glucuronide-thiomethyl-acetaminophen conjugate [cytosol] + H+ [cytosol]

244. H2O Transport via Diffusion (H2Ot)
   H2O [extracellular space] <=> H2O [cytosol]
   MetaNetX MNXR98641

245. Heme transport via ABC system (HEMEti), EC 3.6.3.41
   ATP [cytosol] + H2O [cytosol] + Protoheme [extracellular space] => ADP [cytosol] + H+ [cytosol] + Protoheme [cytosol] + phosphate [cytosol]
   MetaNetX MNXR76153

246. Transport of L-Histidine by Y+ Transporter (HISCAT1)
   L-histidine [cytosol] <=> L-histidine [extracellular space]
   Genes: 1154824.3.985_16.peg

247. Hydroxymethylpyrimidine transport via ABC (HMPyrABC)
   4-Amino-5-hydroxymethyl-2-methylpyrimidine [extracellular space] + ATP [cytosol] + H2O [cytosol] => 4-Amino-5-hydroxymethyl-2-methylpyrimidine [cytosol] + ADP [cytosol] + H+ [cytosol] + phosphate [cytosol]
   Genes: 1154824.3.350_28.peg or 1154824.3.351_29.peg or 1154824.3.352_26.peg

248. Glucuronate transport in via proton symport Hesperetin 3 7-Diglucuronide (HST_37_DIGLCt2)
   H+ [extracellular space] + Hesperetin 3,7-Diglucuronide [extracellular space] => H+ [cytosol] + Hesperetin 3,7-Diglucuronide [cytosol]

249. Glucuronate transport in via proton symport Hesperetin 3-O-Glucuronide 7-Sulfate (HST_3GLC_7St2)
   H+ [extracellular space] + Hesperetin 3-O-Glucuronide 7-Sulfate [extracellular space] => H+ [cytosol] + Hesperetin 3-O-Glucuronide 7-Sulfate [cytosol]

250. beta-glucuronidase reaction product export Hesperetin 3-O-Sulfate (HST_3_Ste)
   Hesperetin 3-O-Sulfate [cytosol] => Hesperetin 3-O-Sulfate [extracellular space]

251. Glucuronate transport in via proton symport Hesperetin 7-O-Glucuronide 3-Sulfate (HST_7GLC_3St2)
   H+ [extracellular space] + Hesperetin 7-O-Glucuronide 3-Sulfate [extracellular space] => H+ [cytosol] + Hesperetin 7-O-Glucuronide 3-Sulfate [cytosol]

252. beta-glucuronidase reaction product export Hesperetin 7-O-Sulfate (HST_7_Ste)
   Hesperetin 7-O-Sulfate [cytosol] => Hesperetin 7-O-Sulfate [extracellular space]

253. beta-glucuronidase reaction product export Hesperetin (HSTte)
   Hesperetin [cytosol] => Hesperetin [extracellular space]

254. Glucuronate transport in via proton symport ibuprofen acyl glucuronide (IBUPGLUCt2)
   H+ [extracellular space] + ibuprofen acyl glucuronide [extracellular space] => H+ [cytosol] + ibuprofen acyl glucuronide [cytosol]

255. beta-glucuronidase reaction product export ibuprofen-S (IBUP_Ste)
   ibuprofen-S [cytosol] => ibuprofen-S [extracellular space]

256. L-isoleucine transport via ABC system (ILEabc)
   ATP [cytosol] + H2O [cytosol] + L-isoleucine [extracellular space] => ADP [cytosol] + H+ [cytosol] + L-isoleucine [cytosol] + phosphate [cytosol]
   Genes: 1154824.3.1836_22.peg or 1154824.3.1837_23.peg or 1154824.3.1838_26.peg or 1154824.3.1839_25.peg or 1154824.3.1840_24.peg
   MetaNetX MNXR3094

257. L-isoleucine reversible transport via proton symport (ILEt2r)
   H+ [extracellular space] + L-isoleucine [extracellular space] <=> H+ [cytosol] + L-isoleucine [cytosol]
   Genes: SAG0091_RS111365 or SAG0091_RS115965
   MetaNetX MNXR3095

258. Transport of L-Isoleucine  via Sodium Symport (ILEt4)
   L-isoleucine [extracellular space] + Sodium [extracellular space] => L-isoleucine [cytosol] + Sodium [cytosol]
   Genes: 1154824.3.1785_27.peg
   MetaNetX MNXR100823

259. Glucuronate transport in via proton symport Indomethacin Glucuronide (IMN_GLCt2)
   H+ [extracellular space] + Indomethacin Glucuronide [extracellular space] => H+ [cytosol] + Indomethacin Glucuronide [cytosol]

260. beta-glucuronidase reaction product export Indomethacin (IMNte)
   Indomethacin [cytosol] => Indomethacin [extracellular space]

261. Glucuronate transport in via proton symport Indanyl Glucuronide M1 (INV_M1t2)
   H+ [extracellular space] + Indanyl Glucuronide M1 [extracellular space] => H+ [cytosol] + Indanyl Glucuronide M1 [cytosol]

262. beta-glucuronidase reaction product export Indinavir (INVte)
   Indinavir [cytosol] => Indinavir [extracellular space]

263. Glucuronate transport in via proton symport Isosorbide 5-Mononitrate 2-Beta-D-Glucuronide (ISOSORBIDE_5MN_GLCt2)
   H+ [extracellular space] + Isosorbide 5-Mononitrate 2-Beta-D-Glucuronide [extracellular space] => H+ [cytosol] + Isosorbide 5-Mononitrate 2-Beta-D-Glucuronide [cytosol]

264. beta-glucuronidase reaction product export Isosorbide 5-Mononitrate (ISOSORBIDE_5MNte)
   Isosorbide 5-Mononitrate [cytosol] => Isosorbide 5-Mononitrate [extracellular space]

265. Glucuronate transport in via proton symport Ketoprofen Glucuronide (KPROFEN_GLCt2)
   H+ [extracellular space] + Ketoprofen Glucuronide [extracellular space] => H+ [cytosol] + Ketoprofen Glucuronide [cytosol]

266. beta-glucuronidase reaction product export Ketoprofen (2-(3-Benzoylphenyl)Propionic Acid) (KPROFENte)
   Ketoprofen (2-(3-Benzoylphenyl)Propionic Acid) [cytosol] => Ketoprofen (2-(3-Benzoylphenyl)Propionic Acid) [extracellular space]

267. L-leucine transport via ABC system (LEUabc)
   ATP [cytosol] + H2O [cytosol] + L-leucine [extracellular space] => ADP [cytosol] + H+ [cytosol] + L-leucine [cytosol] + phosphate [cytosol]
   Genes: 1154824.3.1836_22.peg or 1154824.3.1837_23.peg or 1154824.3.1838_26.peg or 1154824.3.1839_25.peg or 1154824.3.1840_24.peg
   MetaNetX MNXR3222

268. L-leucine reversible transport via proton symport (LEUt2r)
   H+ [extracellular space] + L-leucine [extracellular space] <=> H+ [cytosol] + L-leucine [cytosol]
   Genes: SAG0091_RS115965 or SAG0091_RS111365
   MetaNetX MNXR3223

269. Transport of L-Leucine via Sodium Symport (LEUt4)
   L-leucine [extracellular space] + Sodium [extracellular space] => L-leucine [cytosol] + Sodium [cytosol]
   Genes: 1154824.3.1785_27.peg
   MetaNetX MNXR101056

270. beta-glucuronidase reaction product export Losartan-E3174/ losartan-M6 (LST4EXPte)
   Losartan-E3174/ losartan-M6 [cytosol] => Losartan-E3174/ losartan-M6 [extracellular space]

271. Glucuronate transport in via proton symport Losartan-N1-glucuronide (LSTN1GLUCt2)
   H+ [extracellular space] + Losartan-N1-glucuronide [extracellular space] => H+ [cytosol] + Losartan-N1-glucuronide [cytosol]

272. Glucuronate transport in via proton symport Losartan-M4 (glucuronide derivative) (LSTNM4t2)
   H+ [extracellular space] + Losartan-M4 (glucuronide derivative) [extracellular space] => H+ [cytosol] + Losartan-M4 (glucuronide derivative) [cytosol]

273. Glucuronate transport in via proton symport Losartan-N2-glucuronide / Losartan-M7 (LSTNM7t2)
   H+ [extracellular space] + Losartan-N2-glucuronide / Losartan-M7 [extracellular space] => H+ [cytosol] + Losartan-N2-glucuronide / Losartan-M7 [cytosol]

274. beta-glucuronidase reaction product export Losartan (LSTNte)
   Losartan [cytosol] => Losartan [extracellular space]

275. L-lysine reversible transport via proton symport (LYSt2r)
   H+ [extracellular space] + L-lysine [extracellular space] <=> H+ [cytosol] + L-lysine [cytosol]
   Genes: 1154824.3.1424_25.peg
   MetaNetX MNXR3355

276. L-Lactate Reversible Transport via Proton Symport (L_LACt2r)
   H+ [extracellular space] + L-lactate [extracellular space] <=> H+ [cytosol] + L-lactate [cytosol]
   MetaNetX MNXR101277

277. maltohexaose transport via ABC system (MALTHXabc)
   ATP [cytosol] + H2O [cytosol] + Maltohexaose [extracellular space] => ADP [cytosol] + H+ [cytosol] + Maltohexaose [cytosol] + phosphate [cytosol]
   Genes: SAG0091_RS118520 or SAG0091_RS118515 or SAG0091_RS118525
   MetaNetX MNXR55687

278. Maltotriose transport via ABC system (MALTTRabc), EC 3.6.3
   ATP [cytosol] + H2O [cytosol] + maltotriose [extracellular space] => ADP [cytosol] + H+ [cytosol] + maltotriose [cytosol] + phosphate [cytosol]
   Genes: SAG0091_RS118515 and SAG0091_RS118525 and SAG0091_RS118520 and unknown gene
   MetaNetX MNXR55689

279. maltose transport via ABC system (MALTabc), EC 3.6.3.19
   ATP [cytosol] + H2O [cytosol] + Maltose [extracellular space] => ADP [cytosol] + H+ [cytosol] + Maltose [cytosol] + phosphate [cytosol]
   Genes: SAG0091_RS119565 or (SAG0091_RS118515 and SAG0091_RS118525 and SAG0091_RS118520)
   MetaNetX MNXR3403

280. maltose transport via PEP:Pyr PTS (MALTpts)
   Maltose [extracellular space] + Phosphoenolpyruvate [cytosol] => Maltose 6-phosphate [cytosol] + Pyruvate [cytosol]
   Genes: SAG0091_RS118200 and SAG0091_RS119335 and SAG0091_RS119335 and unknown gene
   MetaNetX MNXR3404

281. D-mannose transport via PEP:Pyr PTS (MANpts)
   D-Mannose [extracellular space] + Phosphoenolpyruvate [cytosol] => D-Mannose 6-phosphate [cytosol] + Pyruvate [cytosol]
   Genes: (SAG0091_RS118880 or SAG0091_RS119280) or (SAG0091_RS118890 and unknown gene and SAG0091_RS118885 and SAG0091_RS118890 and SAG0091_RS118200)
   MetaNetX MNXR3429

282. Glucuronate transport in via proton symport Midazolam-glucuronide (MDZGLCt2)
   H+ [extracellular space] + Midazolam-Glucuronide [extracellular space] => H+ [cytosol] + Midazolam-Glucuronide [cytosol]

283. Glucuronate transport in via proton symport Midazolam Glucuronide (MDZ_GLCt2)
   H+ [extracellular space] + Midazolam Glucuronide [extracellular space] => H+ [cytosol] + Midazolam Glucuronide [cytosol]

284. beta-glucuronidase reaction product export Midazolam (MDZte)
   Midazolam [cytosol] => Midazolam [extracellular space]

285. L-methionyl-L-alanine transport via ABC system (METALAabc)
   ATP [cytosol] + H2O [cytosol] + L-methionyl-L-alanine [extracellular space] => ADP [cytosol] + H+ [cytosol] + L-methionyl-L-alanine [cytosol] + phosphate [cytosol]
   Genes: SAG0091_RS113140 or (SAG0091_RS113130 or SAG0091_RS115105) or (SAG0091_RS115110 or SAG0091_RS113135) or (SAG0091_RS116845 or SAG0091_RS113120)
   MetaNetX MNXR79907

286. D-methionine transport via ABC system (METDabc)
   ATP [cytosol] + H2O [cytosol] + D-Methionine [extracellular space] => ADP [cytosol] + H+ [cytosol] + D-Methionine [cytosol] + phosphate [cytosol]
   Genes: (SAG0091_RS111390 or SAG0091_RS117975 or SAG0091_RS116805) and unknown gene and (SAG0091_RS117970 or SAG0091_RS111375)
   MetaNetX MNXR3489

287. L-methionine S-oxide transport via ABC system (METSOX1abc)
   ATP [cytosol] + H2O [cytosol] + L-Methionine Sulfoxide [extracellular space] => ADP [cytosol] + H+ [cytosol] + L-Methionine Sulfoxide [cytosol] + phosphate [cytosol]
   Genes: (SAG0091_RS117970 or SAG0091_RS111375) and unknown gene and (SAG0091_RS111390 or SAG0091_RS116805 or SAG0091_RS117975)
   MetaNetX MNXR3496

288. L-methionine R-oxide transport via ABC system (METSOX2abc)
   ATP [cytosol] + H2O [cytosol] + L-methionine-R-sulfoxide [extracellular space] => ADP [cytosol] + H+ [cytosol] + L-methionine-R-sulfoxide [cytosol] + phosphate [cytosol]
   Genes: unknown gene and (SAG0091_RS111390 or SAG0091_RS116805 or SAG0091_RS117975) and (SAG0091_RS111375 or SAG0091_RS117970)
   MetaNetX MNXR27805

289. L-methionine transport via ABC system (METabc)
   ATP [cytosol] + H2O [cytosol] + L-methionine [extracellular space] => ADP [cytosol] + H+ [cytosol] + L-methionine [cytosol] + phosphate [cytosol]
   Genes: 1154824.3.1162_23.peg or 1154824.3.1504_23.peg or 1154824.3.1522_23.peg or 1154824.3.1782_23.peg or 1154824.3.1787_26.peg or 1154824.3.1788_27.peg or 1154824.3.1789_28.peg or 1154824.3.410_25.peg or 1154824.3.412_23.peg or 1154824.3.650_25.peg
   MetaNetX MNXR3503

290. Glucuronate transport in via proton symport Misonidazole Glucuronide (MISO_GLCt2)
   H+ [extracellular space] + Misonidazole Glucuronide [extracellular space] => H+ [cytosol] + Misonidazole Glucuronide [cytosol]

291. beta-glucuronidase reaction product export Misonidazole (MISOte)
   Misonidazole [cytosol] => Misonidazole [extracellular space]

292. Menaquinone secretion (menaquinone 7) (MK7te)
   Menaquinone 7 [extracellular space] => Menaquinone 7 [cytosol]
   MetaNetX MNXR80882

293. mannitol transport via PEP:Pyr PTS (MNLpts)
   D-Mannitol [extracellular space] + Phosphoenolpyruvate [cytosol] => D-Mannitol 1-phosphate [cytosol] + Pyruvate [cytosol]
   Genes: unknown gene and SAG0091_RS118200 and unknown genes
   MetaNetX MNXR38088

294. manganese transport via ABC system (MNabc), EC 3.6.3.35
   ATP [cytosol] + H2O [cytosol] + Mn2+ [extracellular space] => ADP [cytosol] + H+ [cytosol] + Mn2+ [cytosol] + phosphate [cytosol]
   Genes: SAG0091_RS115865 and unknown gene and SAG0091_RS115870 and SAG0091_RS115860
   MetaNetX MNXR19986

295. manganese transport in via proton symport (MNt2)
   H+ [extracellular space] + Mn2+ [extracellular space] => H+ [cytosol] + Mn2+ [cytosol]
   Genes: SAG0091_RS117830
   MetaNetX MNXR69476

296. Glucuronate transport in via proton symport Morphine 3-Glucuronide (MRPHN_3GLCt2)
   H+ [extracellular space] + Morphine 3-Glucuronide [extracellular space] => H+ [cytosol] + Morphine 3-Glucuronide [cytosol]

297. Glucuronate transport in via proton symport Morphine 6-Glucuronide (MRPHN_6GLCt2)
   H+ [extracellular space] + Morphine 6-Glucuronide [extracellular space] => H+ [cytosol] + Morphine 6-Glucuronide [cytosol]

298. beta-glucuronidase reaction product export Morphine (MRPHNte)
   Morphine [cytosol] => Morphine [extracellular space]

299. Glucuronate transport in via proton symport Metronidazole Beta-D-Glucuronide (MTZ_GLCt2)
   H+ [extracellular space] + Metronidazole Beta-D-Glucuronide [extracellular space] => H+ [cytosol] + Metronidazole Beta-D-Glucuronide [cytosol]

300. beta-glucuronidase reaction product export Metronidazole (MTZte)
   Metronidazole [cytosol] => Metronidazole [extracellular space]